AGORA2 Bacteroides fragilis 638R: Purine synthesis
Organism: Bacteroides fragilis 638R
12 reactions and 12 genes.

1. adenylsuccinate lyase, EC 4.3.2.2
   N6-(1,2-Dicarboxyethyl)-AMP <-> AMP + Fumarate  (cytosol)
   Genes: 862962.26.peg.4025

2. adenylosuccinate lyase, EC 4.3.2.2
   (S)-2-[5-Amino-1-(5-phospho-D-ribosyl)imidazole-4-carboxamido]succinate <-> 5-Amino-1-(5-Phospho-D-ribosyl)imidazole-4-carboxamide + Fumarate  (cytosol)
   Genes: 862962.26.peg.4025

3. Phosphoribosylaminoimidazolecarboxamide Formyltransferase, EC 2.1.2.3
   10-Formyltetrahydrofolate + 5-Amino-1-(5-Phospho-D-ribosyl)imidazole-4-carboxamide <-> 5-Formamido-1-(5-phospho-D-ribosyl)imidazole-4-carboxamide + 5,6,7,8-Tetrahydrofolate  (cytosol)
   Genes: 862962.26.peg.2772 or 862962.26.peg.4123

4. IMP Cyclohydrolase, EC 2.1.2.3, 3.5.4.10
   H2O + IMP <-> 5-Formamido-1-(5-phospho-D-ribosyl)imidazole-4-carboxamide  (cytosol)
   Genes: 862962.26.peg.4123

5. Glutamine Phosphoribosyldiphosphate Amidotransferase, EC 2.4.2.14
   L-glutamine + H2O + 5-Phospho-alpha-D-ribose 1-diphosphate -> L-glutamate + Diphosphate + 5-Phospho-beta-D-ribosylamine  (cytosol)
   Genes: 862962.26.peg.1317 or 862962.26.peg.2728

6. phosphoribosylglycinamide synthetase, EC 6.3.4.13
   ATP + Glycine + 5-Phospho-beta-D-ribosylamine -> ADP + N1-(5-Phospho-D-ribosyl)glycinamide + H+ + phosphate  (cytosol)
   Genes: 862962.26.peg.82

7. phosphoribosylglycinamide formyltransferase, irreversible, EC 2.1.2.2
   10-Formyltetrahydrofolate + N1-(5-Phospho-D-ribosyl)glycinamide -> N2-Formyl-N1-(5-phospho-D-ribosyl)glycinamide + H+ + 5,6,7,8-Tetrahydrofolate  (cytosol)
   Genes: 862962.26.peg.170 or 862962.26.peg.2327

8. Phosphoribosylformylglycinamidine Synthase, EC 6.3.5.3
   ATP + N2-Formyl-N1-(5-phospho-D-ribosyl)glycinamide + L-glutamine + H2O -> ADP + 2-(Formamido)-N1-(5-phospho-D-ribosyl)acetamidine + L-glutamate + H+ + phosphate  (cytosol)
   Genes: 862962.26.peg.3284

9. phosphoribosylaminoimidazole synthase, EC 6.3.3.1
   ATP + 2-(Formamido)-N1-(5-phospho-D-ribosyl)acetamidine -> ADP + 5-amino-1-(5-phospho-D-ribosyl)imidazole + 2 H+ + phosphate  (cytosol)
   Genes: 862962.26.peg.911

10. Phosphoribosylaminoimidazole carboxylase, EC 4.1.1.21
   5-amino-1-(5-phospho-D-ribosyl)imidazole + ATP + Bicarbonate -> 5-amino-1-(5-phospho-D-ribosyl)imidazole-4-carboxylate + ADP + H+ + phosphate  (cytosol)
   Genes: 862962.26.peg.4433

11. phosphoribosylaminoimidazolesuccinocarboxamide synthase, EC 6.3.2.6
   5-amino-1-(5-phospho-D-ribosyl)imidazole-4-carboxylate + L-aspartate + ATP -> (S)-2-[5-Amino-1-(5-phospho-D-ribosyl)imidazole-4-carboxamido]succinate + ADP + H+ + phosphate  (cytosol)
   Genes: 862962.26.peg.918

12. GAR transformylase-T, EC 2.1.2.-
   ATP + Formate + N1-(5-Phospho-D-ribosyl)glycinamide -> ADP + N2-Formyl-N1-(5-phospho-D-ribosyl)glycinamide + H+ + phosphate  (cytosol)
   Genes: 862962.26.peg.2327

Genes: 862962.26.peg.4025, 862962.26.peg.2772, 862962.26.peg.4123, 862962.26.peg.4433, 862962.26.peg.170, 862962.26.peg.2327, 862962.26.peg.1317, 862962.26.peg.2728, 862962.26.peg.82, 862962.26.peg.911, 862962.26.peg.918, 862962.26.peg.3284